One subsystem of blankName (saracardoso/Metabolic_Models), a genome-scale metabolic model of Homo sapiens: 4034 reactions and 586 genes (part 19 of 20).

- H+ [extracellular] + 5-aminolevulinate [extracellular] → 5-aminolevulinate [cytosol] + H+ [cytosol]. 5-Aminolevulinate Transport in via Proton Symport, no gene assigned. PMID 21749716. Closed in the default model.
- 11,12-EET [cytosol] + ATP [cytosol] + H2O [cytosol] → ADP [cytosol] + H+ [cytosol] + Pi [cytosol] + 11,12-EET [extracellular]. Transport of 11, 12-EET, FATP, no gene assigned. PMID 23104810. Closed in the default model.
- 11,12-EET [extracellular] → 11,12-EET [cytosol]. Transport of 11, 12-EET, Diffusion, no gene assigned. PMID 17494091, 17164132, 8593700.
- 14,15-EET [cytosol] + ATP [cytosol] + H2O [cytosol] → ADP [cytosol] + H+ [cytosol] + Pi [cytosol] + 14,15-EET [extracellular]. Transport of 14, 15-EET, Active Transport, no gene assigned. PMID 9831619, 5555776, 23104810. Closed in the default model.
- 14,15-EET [extracellular] → 14,15-EET [cytosol]. Transport of 14, 15-EET, Diffusion, no gene assigned. PMID 17494091, 17164132, 8593700.
- 12(S)-HHT [cytosol] + ATP [cytosol] + H2O [cytosol] → ADP [cytosol] + H+ [cytosol] + Pi [cytosol] + 12(S)-HHT [extracellular]. Transport of 12S-HHT, FATP, no gene assigned. PMID 24653705, 9831619, 5555776, 23104810.
- 12(S)-HHT [extracellular] → 12(S)-HHT [cytosol]. Transport of 12S-HHT by Diffusion, no gene assigned. PMID 17494091, 17164132, 8593700. Closed in the default model.
- 15(S)-HETrE [cytosol] + ATP [cytosol] + H2O [cytosol] → ADP [cytosol] + H+ [cytosol] + Pi [cytosol] + 15(S)-HETrE [extracellular]. Transport of 15-Hydroxy- (8Z, 11Z, 13E)-Eicosatrienoate, Active Transport, no gene assigned. PMID 24653705, 9831619, 5555776, 23104810. Closed in the default model.
- ATP [cytosol] + H2O [cytosol] + 15(S)-HETrE [extracellular] → 15(S)-HETrE [cytosol] + ADP [cytosol] + H+ [cytosol] + Pi [cytosol]. Transport of 15-Hydroxy- (8Z, 11Z, 13E)-Eicosatrienoate, Active, encoded by SLC27A5 or SLC27A6 or SLC27A1 or SLC27A2 or SLC27A3 or SLC27A4. PMID 16868315, 17901542, 16357361, 17495600.
- 15(S)-HEPE [cytosol] + ATP [cytosol] + H2O [cytosol] → ADP [cytosol] + H+ [cytosol] + Pi [cytosol] + 15(S)-HEPE [extracellular]. Transport of 15(S)-HEPE, Active Transport, no gene assigned. PMID 24653705, 9831619, 5555776, 23104810. Closed in the default model.
- 15(S)-HEPE [extracellular] → 15(S)-HEPE [cytosol]. Transport of 15(S)-HEPE, Diffusion, no gene assigned. PMID 17494091, 17164132, 8593700.
- 14,15-DiHETE [cytosol] + ATP [cytosol] + H2O [cytosol] → ADP [cytosol] + H+ [cytosol] + Pi [cytosol] + 14,15-DiHETE [extracellular]. Transport of 14, 15-DIHETE, Active Transport, no gene assigned. PMID 24653705, 9831619, 5555776, 23104810.
- 14,15-DiHETE [extracellular] → 14,15-DiHETE [cytosol]. Transport of 14, 15-DIHETE, Diffusion, no gene assigned. PMID 17494091, 17164132, 8593700. Closed in the default model.
- chloride [extracellular] + malonate [cytosol] → chloride [cytosol] + malonate [extracellular]. Malonate Transport, Antiport with Chloride, no gene assigned. PMID 3627105. Closed in the default model.
- P-Cresol Sulfate [cytosol] → P-Cresol Sulfate [extracellular]. Secretion of P-Cresol Sulfate, no gene assigned. PMID 21343587.
- P-Cresol Sulfate [extracellular] → P-Cresol Sulfate [cytosol]. Uptake of P-Cresol Sulfate, no gene assigned. PMID 21343587. Closed in the default model.
- 3-Hydroxycinnamic Acid [extracellular] → 3-Hydroxycinnamic Acid [cytosol]. 3-Hydroxycinnamic Acid Uptake, no gene assigned. PMID 12904817. Closed in the default model.
- 3-Hydroxycinnamic Acid [cytosol] → 3-Hydroxycinnamic Acid [extracellular]. 3-Hydroxycinanmic Acid Secretion, no gene assigned. PMID 12904817. Closed in the default model.
- 3-Hydroxyphenylpropionic Acid (3-Hppa) [extracellular] → 3-Hydroxyphenylpropionic Acid (3-Hppa) [cytosol]. 3-Hydroxyphenylpropionic Acid Uptake, no gene assigned. PMID 12904817, 12663291. Closed in the default model.
- 3-Hydroxyphenylpropionic Acid (3-Hppa) [cytosol] → 3-Hydroxyphenylpropionic Acid (3-Hppa) [extracellular]. 3-Hydroxyphenylpropionic Acid Secretion, no gene assigned. PMID 12904817, 12663291. Closed in the default model.
- normetanephrine [extracellular] ⇌ normetanephrine [cytosol]. Transport of L-Normetanephrine, no gene assigned. PMID 24870542.
- 2 ATP [cytosol] + 2 H2O [cytosol] + 3 normetanephrine [cytosol] → 2 ADP [cytosol] + 2 H+ [cytosol] + 2 Pi [cytosol] + 3 normetanephrine [extracellular]. L-Normetanephrine Seceretion via Secretory Vesicle (ATP Driven), no gene assigned. PMID 21749716. Closed in the default model.
- H+ [extracellular] + N-acetylneuraminate [extracellular] → H+ [cytosol] + N-acetylneuraminate [cytosol]. N-Acetylneuraminate Proton Symport (EC 3.1.4.12), no gene assigned. PMID 21749716. Closed in the default model.
- N-acetylneuraminate [cytosol] → N-acetylneuraminate [extracellular]. N-Acetylneuraminate Export, no gene assigned. PMID 25901891.
- PI pool [cytosol] → PI pool [extracellular]. Transport of 1-Phosphatidyl-1D-Myo-Inositol, no gene assigned. PMID 8145081. Closed in the default model.
- PI pool [extracellular] → PI pool [cytosol]. Transport of 1-Phosphatidyl-1D-Myo-Inositol, Vescicular (EC 3.6.3.44, 3.6.3.1), no gene assigned. PMID 10856719.
- 1-Palmitoylglycerophosphoinositol [cytosol] → 1-Palmitoylglycerophosphoinositol [extracellular]. Transport of 1-Palmitoylglycerophosphoinositol, no gene assigned. PMID 8145081. Closed in the default model.
- 1-Palmitoylglycerophosphoinositol [extracellular] → 1-Palmitoylglycerophosphoinositol [cytosol]. Transport of 1-Palmitoylglycerophosphoinositol, Vescicular, no gene assigned. PMID 10856719. Closed in the default model.
- 1-Arachidonoylglycerophosphoinositol [cytosol] → 1-Arachidonoylglycerophosphoinositol [extracellular]. Transport of 1-Arachidonoylglycerophosphoinositol, no gene assigned. PMID 8145081. Closed in the default model.
- 1-Arachidonoylglycerophosphoinositol [extracellular] → 1-Arachidonoylglycerophosphoinositol [cytosol]. Transport of 1-Arachidonoylglycerophosphoinositol, Vescicular, no gene assigned. PMID 10856719. Closed in the default model.
- 1-Stearoylglycerophosphoinositol [cytosol] → 1-Stearoylglycerophosphoinositol [extracellular]. Transport of 1-Stearoylglycerophosphoinositol, no gene assigned. PMID 8145081. Closed in the default model.
- 1-Stearoylglycerophosphoinositol [extracellular] → 1-Stearoylglycerophosphoinositol [cytosol]. Transport of 1-Stearoylglycerophosphoinositol, Vescicular, no gene assigned. PMID 10856719. Closed in the default model.
- ATP [cytosol] + H2O [cytosol] + 1-Docosahexenoylglycerophosphocholine (Delta 4, 7, 10, 13, 16, 19), Sn1-Lpc (22:6) [cytosol] → ADP [cytosol] + H+ [cytosol] + Pi [cytosol] + 1-Docosahexenoylglycerophosphocholine (Delta 4, 7, 10, 13, 16, 19), Sn1-Lpc (22:6) [extracellular]. Transport of 1-Docosahexenoylglycerophosphocholine (Delta 4, 7, 10, 13, 16, 19), Sn1-Lpc (22:6) (EC 3.6.3.44, 3.6.3.1), encoded by ABCB4 or ATP8B1 or ATP8B2 or ABCA1 or ATP10A. PMID 9070263, 11355874, 25947375. Closed in the default model.
- 1-Docosahexenoylglycerophosphocholine (Delta 4, 7, 10, 13, 16, 19), Sn1-Lpc (22:6) [extracellular] → 1-Docosahexenoylglycerophosphocholine (Delta 4, 7, 10, 13, 16, 19), Sn1-Lpc (22:6) [cytosol]. Transport of 1-Docosahexenoylglycerophosphocholine (Delta 4, 7, 10, 13, 16, 19), Sn1-Lpc (22:6), Vescicular (EC 3.6.3.44, 3.6.3.1), no gene assigned. PMID 10856719. Closed in the default model.
- ATP [cytosol] + H2O [cytosol] + 2-Linoleoylglycerophosphocholine [cytosol] → ADP [cytosol] + H+ [cytosol] + Pi [cytosol] + 2-Linoleoylglycerophosphocholine [extracellular]. Transport of 2-Linoleoylglycerophosphocholine (EC 3.6.3.44, 3.6.3.1), encoded by ABCB4 or ATP8B1 or ATP8B2 or ABCA1 or ATP10A. PMID 9070263, 11355874, 25947375. Closed in the default model.
- 2-Linoleoylglycerophosphocholine [extracellular] → 2-Linoleoylglycerophosphocholine [cytosol]. Transport of 2-Linoleoylglycerophosphocholine, Vescicular, no gene assigned. PMID 10856719. Closed in the default model.
- ATP [cytosol] + H2O [cytosol] + 2-Oleoylglycerophosphocholine [cytosol] → ADP [cytosol] + H+ [cytosol] + Pi [cytosol] + 2-Oleoylglycerophosphocholine [extracellular]. Transport of 2-Oleoylglycerophosphocholine (EC 3.6.3.44, 3.6.3.1), encoded by ABCB4 or ATP8B1 or ATP8B2 or ABCA1 or ATP10A. PMID 9070263, 11355874, 25947375. Closed in the default model.
- 2-Oleoylglycerophosphocholine [extracellular] → 2-Oleoylglycerophosphocholine [cytosol]. Transport of 2-Oleoylglycerophosphocholine, Vescicular, no gene assigned. PMID 10856719. Closed in the default model.
- ATP [cytosol] + H2O [cytosol] + 2-Stearoylglycerophosphocholine [cytosol] → ADP [cytosol] + H+ [cytosol] + Pi [cytosol] + 2-Stearoylglycerophosphocholine [extracellular]. Transport of 2-Stearoylglycerophosphocholine (EC 3.6.3.44, 3.6.3.1), encoded by ABCB4 or ATP8B1 or ATP8B2 or ABCA1 or ATP10A. PMID 9070263, 11355874, 25947375. Closed in the default model.
- 2-Stearoylglycerophosphocholine [extracellular] → 2-Stearoylglycerophosphocholine [cytosol]. Transport of 2-Stearoylglycerophosphocholine, Vescicular, no gene assigned. PMID 10856719. Closed in the default model.
- ATP [cytosol] + H2O [cytosol] + 1-Arachidonoyl-Glycero-3-Phosphocholine [cytosol] → ADP [cytosol] + H+ [cytosol] + Pi [cytosol] + 1-Arachidonoyl-Glycero-3-Phosphocholine [extracellular]. Transport of 1-Arachidonoyl-Glycero-3-Phosphocholine (EC 3.6.3.44, 3.6.3.1), encoded by ABCB4 or ATP8B1 or ATP8B2 or ABCA1 or ATP10A. PMID 9070263, 11355874, 25947375. Closed in the default model.
- 1-Arachidonoyl-Glycero-3-Phosphocholine [extracellular] → 1-Arachidonoyl-Glycero-3-Phosphocholine [cytosol]. Transport of 1-Arachidonoyl-Glycero-3-Phosphocholine, Vescicular, no gene assigned. PMID 10856719. Closed in the default model.
- ATP [cytosol] + H2O [cytosol] + 1-Docosahexaenoylglycerophosphocholine [cytosol] → ADP [cytosol] + H+ [cytosol] + Pi [cytosol] + 1-Docosahexaenoylglycerophosphocholine [extracellular]. Transport of 1-Docosahexaenoylglycerophosphocholine (EC 3.6.3.44, 3.6.3.1), encoded by ABCB4 or ATP8B1 or ATP8B2 or ABCA1 or ATP10A. PMID 9070263, 11355874, 25947375. Closed in the default model.
- 1-Docosahexaenoylglycerophosphocholine [extracellular] → 1-Docosahexaenoylglycerophosphocholine [cytosol]. Transport of 1-Docosahexaenoylglycerophosphocholine, Vescicular, no gene assigned. PMID 10856719. Closed in the default model.
- ATP [cytosol] + H2O [cytosol] + 1-Eicosadienoylglycerophosphocholine (Delta 11,14) [cytosol] → ADP [cytosol] + H+ [cytosol] + Pi [cytosol] + 1-Eicosadienoylglycerophosphocholine (Delta 11,14) [extracellular]. Transport of 1-Eicosadienoylglycerophosphocholine (Delta 11, 14) (EC 3.6.3.44, 3.6.3.1), encoded by ABCB4 or ATP8B1 or ATP8B2 or ABCA1 or ATP10A. PMID 9070263, 11355874, 25947375. Closed in the default model.
- 1-Eicosadienoylglycerophosphocholine (Delta 11,14) [extracellular] → 1-Eicosadienoylglycerophosphocholine (Delta 11,14) [cytosol]. Transport of 1-Eicosadienoylglycerophosphocholine (Delta 11, 14), Vescicular, no gene assigned. PMID 10856719. Closed in the default model.
- ATP [cytosol] + H2O [cytosol] + 1-Eicosatrienoylglycerophosphocholine (Delta 11, 14, 17) [cytosol] → ADP [cytosol] + H+ [cytosol] + Pi [cytosol] + 1-Eicosatrienoylglycerophosphocholine (Delta 11, 14, 17) [extracellular]. Transport of 1-Eicosatrienoylglycerophosphocholine (Delta 11, 14, 17) (EC 3.6.3.44, 3.6.3.1), encoded by ABCB4 or ATP8B1 or ATP8B2 or ABCA1 or ATP10A. PMID 9070263, 11355874, 25947375. Closed in the default model.
- 1-Eicosatrienoylglycerophosphocholine (Delta 11, 14, 17) [extracellular] → 1-Eicosatrienoylglycerophosphocholine (Delta 11, 14, 17) [cytosol]. Transport of 1-Eicosatrienoylglycerophosphocholine (Delta 11, 14, 17), Vescicular, no gene assigned. PMID 10856719. Closed in the default model.
- ATP [cytosol] + H2O [cytosol] + 1-Heptadecanoylglycerophosphocholine [cytosol] → ADP [cytosol] + H+ [cytosol] + Pi [cytosol] + 1-Heptadecanoylglycerophosphocholine [extracellular]. Transport of 1-Heptadecanoylglycerophosphocholine (EC 3.6.3.44, 3.6.3.1), encoded by ABCB4 or ATP8B1 or ATP8B2 or ABCA1 or ATP10A. PMID 9070263, 11355874, 25947375. Closed in the default model.
- 1-Heptadecanoylglycerophosphocholine [extracellular] → 1-Heptadecanoylglycerophosphocholine [cytosol]. Transport of 1-Heptadecanoylglycerophosphocholine, Vescicular, no gene assigned. PMID 10856719. Closed in the default model.
- ATP [cytosol] + H2O [cytosol] + 1-Linoleoylglycerophosphocholine (Delta 9,12) [cytosol] → ADP [cytosol] + H+ [cytosol] + Pi [cytosol] + 1-Linoleoylglycerophosphocholine (Delta 9,12) [extracellular]. Transport of 1-Linoleoylglycerophosphocholine (Delta 9, 12) (EC 3.6.3.44, 3.6.3.1), encoded by ABCB4 or ATP8B1 or ATP8B2 or ABCA1 or ATP10A. PMID 9070263, 11355874, 25947375. Closed in the default model.
- 1-Linoleoylglycerophosphocholine (Delta 9,12) [extracellular] → 1-Linoleoylglycerophosphocholine (Delta 9,12) [cytosol]. Transport of 1-Linoleoylglycerophosphocholine (Delta 9, 12), Vescicular (EC 3.6.3.44, 3.6.3.1), no gene assigned. PMID 10856719. Closed in the default model.
- ATP [cytosol] + H2O [cytosol] + 1-Myristoylglycerophosphocholine [cytosol] → ADP [cytosol] + H+ [cytosol] + Pi [cytosol] + 1-Myristoylglycerophosphocholine [extracellular]. Transport of 1-Myristoylglycerophosphocholine (EC 3.6.3.44, 3.6.3.1), encoded by ABCB4 or ATP8B1 or ATP8B2 or ABCA1 or ATP10A. PMID 9070263, 11355874, 25947375. Closed in the default model.
- 1-Myristoylglycerophosphocholine [extracellular] → 1-Myristoylglycerophosphocholine [cytosol]. Transport of 1-Myristoylglycerophosphocholine, Vescicular, no gene assigned. PMID 10856719. Closed in the default model.
- ATP [cytosol] + H2O [cytosol] + 1-Pentadecanoylglycerophosphocholine, Sn1-Lpc (15:0) [cytosol] → ADP [cytosol] + H+ [cytosol] + Pi [cytosol] + 1-Pentadecanoylglycerophosphocholine, Sn1-Lpc (15:0) [extracellular]. Transport of 1-Pentadecanoylglycerophosphocholine, Sn1-Lpc (15:0) (EC 3.6.3.44, 3.6.3.1), encoded by ABCB4 or ATP8B1 or ATP8B2 or ABCA1 or ATP10A. PMID 9070263, 11355874, 25947375. Closed in the default model.
- 1-Pentadecanoylglycerophosphocholine, Sn1-Lpc (15:0) [extracellular] → 1-Pentadecanoylglycerophosphocholine, Sn1-Lpc (15:0) [cytosol]. Transport of 1-Pentadecanoylglycerophosphocholine, Sn1-Lpc (15:0), Vescicular, no gene assigned. PMID 10856719. Closed in the default model.
- ATP [cytosol] + H2O [cytosol] + 1-Octadeca-Trienoylglycerophosphocholine, Sn1-Lpc (18:3, Delta 9, 12, 15) [cytosol] → ADP [cytosol] + H+ [cytosol] + Pi [cytosol] + 1-Octadeca-Trienoylglycerophosphocholine, Sn1-Lpc (18:3, Delta 9, 12, 15) [extracellular]. Transport of 1-Octadeca-Trienoylglycerophosphocholine, Sn1-Lpc (18:3, Delta 9, 12, 15) (EC 3.6.3.44, 3.6.3.1), encoded by ABCB4 or ATP8B1 or ATP8B2 or ABCA1 or ATP10A. PMID 9070263, 11355874, 25947375. Closed in the default model.
- 1-Octadeca-Trienoylglycerophosphocholine, Sn1-Lpc (18:3, Delta 9, 12, 15) [extracellular] → 1-Octadeca-Trienoylglycerophosphocholine, Sn1-Lpc (18:3, Delta 9, 12, 15) [cytosol]. Transport of 1-Octadeca-Trienoylglycerophosphocholine, Sn1-Lpc (18:3, Delta 9, 12, 15), Vescicular, no gene assigned. PMID 10856719. Closed in the default model.
- ATP [cytosol] + H2O [cytosol] + 1-Octadeca-Trienoylglycerophosphocholine, Sn1-Lpc (18:3, Delta 6, 9, 12) [cytosol] → ADP [cytosol] + H+ [cytosol] + Pi [cytosol] + 1-Octadeca-Trienoylglycerophosphocholine, Sn1-Lpc (18:3, Delta 6, 9, 12) [extracellular]. Transport of 1-Octadeca-Trienoylglycerophosphocholine, Sn1-Lpc (18:3, Delta 6, 9, 12) (EC 3.6.3.44, 3.6.3.1), encoded by ABCB4 or ATP8B1 or ATP8B2 or ABCA1 or ATP10A. PMID 9070263, 11355874, 25947375. Closed in the default model.
- 1-Octadeca-Trienoylglycerophosphocholine, Sn1-Lpc (18:3, Delta 6, 9, 12) [extracellular] → 1-Octadeca-Trienoylglycerophosphocholine, Sn1-Lpc (18:3, Delta 6, 9, 12) [cytosol]. Transport of 1-Octadeca-Trienoylglycerophosphocholine, Sn1-Lpc (18:3, Delta 6, 9, 12), Vescicular, no gene assigned. PMID 10856719. Closed in the default model.
- ATP [cytosol] + H2O [cytosol] + 1-Nonadecanoylglycerophosphocholine, Sn1-Lpc (19:0) [cytosol] → ADP [cytosol] + H+ [cytosol] + Pi [cytosol] + 1-Nonadecanoylglycerophosphocholine, Sn1-Lpc (19:0) [extracellular]. Transport of 1-NoNADecanoylglycerophosphocholine, Sn1-Lpc (19:0) (EC 3.6.3.44, 3.6.3.1), encoded by ABCB4 or ATP8B1 or ATP8B2 or ABCA1 or ATP10A. PMID 9070263, 11355874, 25947375. Closed in the default model.
- 1-Nonadecanoylglycerophosphocholine, Sn1-Lpc (19:0) [extracellular] → 1-Nonadecanoylglycerophosphocholine, Sn1-Lpc (19:0) [cytosol]. Transport of 1-NoNADecanoylglycerophosphocholine, Sn1-Lpc (19:0), Vescicular (EC 3.6.3.44, 3.6.3.1), no gene assigned. PMID 10856719. Closed in the default model.
- ATP [cytosol] + H2O [cytosol] + 1-Eicosenoylglycerophosphocholine (Delta 11) ,Sn1-Lpc (20:1) [cytosol] → ADP [cytosol] + H+ [cytosol] + Pi [cytosol] + 1-Eicosenoylglycerophosphocholine (Delta 11) ,Sn1-Lpc (20:1) [extracellular]. Transport of 1-Eicosenoylglycerophosphocholine (Delta 11) , Sn1-Lpc (20:1) (EC 3.6.3.44, 3.6.3.1), encoded by ABCB4 or ATP8B1 or ATP8B2 or ABCA1 or ATP10A. PMID 9070263, 11355874, 25947375. Closed in the default model.
- 1-Eicosenoylglycerophosphocholine (Delta 11) ,Sn1-Lpc (20:1) [extracellular] → 1-Eicosenoylglycerophosphocholine (Delta 11) ,Sn1-Lpc (20:1) [cytosol]. Transport of 1-Eicosenoylglycerophosphocholine (Delta 11) , Sn1-Lpc (20:1), Vescicular (EC 3.6.3.44, 3.6.3.1), no gene assigned. PMID 10856719. Closed in the default model.
- ATP [cytosol] + H2O [cytosol] + 1-Dihomo-Linolenoylglycerophosphocholine (20:3, Delta 8, 11, 14), Lysopc A C20:3 [cytosol] → ADP [cytosol] + H+ [cytosol] + Pi [cytosol] + 1-Dihomo-Linolenoylglycerophosphocholine (20:3, Delta 8, 11, 14), Lysopc A C20:3 [extracellular]. Transport of 1-Dihomo-Linolenoylglycerophosphocholine (20:3, Delta 8, 11, 14), Lysopc A C20:3 (EC 3.6.3.44, 3.6.3.1), encoded by ABCB4 or ATP8B1 or ATP8B2 or ABCA1 or ATP10A. PMID 9070263, 11355874, 25947375. Closed in the default model.
- 1-Dihomo-Linolenoylglycerophosphocholine (20:3, Delta 8, 11, 14), Lysopc A C20:3 [extracellular] → 1-Dihomo-Linolenoylglycerophosphocholine (20:3, Delta 8, 11, 14), Lysopc A C20:3 [cytosol]. Transport of 1-Dihomo-Linolenoylglycerophosphocholine (20:3, Delta 8, 11, 14), Lysopc A C20:3, Vescicular (EC 3.6.3.44, 3.6.3.1), no gene assigned. PMID 10856719. Closed in the default model.
- ATP [cytosol] + H2O [cytosol] + 1-Eicosatetraenoylglycerophosphocholine (Delta 8, 11, 14, 17), Sn1-Lpc (20:4) [cytosol] → ADP [cytosol] + H+ [cytosol] + Pi [cytosol] + 1-Eicosatetraenoylglycerophosphocholine (Delta 8, 11, 14, 17), Sn1-Lpc (20:4) [extracellular]. Transport of 1-Eicosatetraenoylglycerophosphocholine (Delta 8, 11, 14, 17), Sn1-Lpc (20:4) (EC 3.6.3.44, 3.6.3.1), encoded by ABCB4 or ATP8B1 or ATP8B2 or ABCA1 or ATP10A. PMID 9070263, 11355874, 25947375. Closed in the default model.
- 1-Eicosatetraenoylglycerophosphocholine (Delta 8, 11, 14, 17), Sn1-Lpc (20:4) [extracellular] → 1-Eicosatetraenoylglycerophosphocholine (Delta 8, 11, 14, 17), Sn1-Lpc (20:4) [cytosol]. Transport of 1-Eicosatetraenoylglycerophosphocholine (Delta 8, 11, 14, 17), Sn1-Lpc (20:4), Vescicular (EC 3.6.3.44, 3.6.3.1), no gene assigned. PMID 10856719. Closed in the default model.
- ATP [cytosol] + H2O [cytosol] + 1-Eicosapentenoylglycerophosphocholine (Delta 5, 8, 11, 14, 17), Sn1-Lpc (20:5) [cytosol] → ADP [cytosol] + H+ [cytosol] + Pi [cytosol] + 1-Eicosapentenoylglycerophosphocholine (Delta 5, 8, 11, 14, 17), Sn1-Lpc (20:5) [extracellular]. Transport of 1-Eicosapentenoylglycerophosphocholine (Delta 5, 8, 11, 14, 17), Sn1-Lpc (20:5) (EC 3.6.3.44, 3.6.3.1), encoded by ABCB4 or ATP8B1 or ATP8B2 or ABCA1 or ATP10A. PMID 9070263, 11355874, 25947375. Closed in the default model.
- 1-Eicosapentenoylglycerophosphocholine (Delta 5, 8, 11, 14, 17), Sn1-Lpc (20:5) [extracellular] → 1-Eicosapentenoylglycerophosphocholine (Delta 5, 8, 11, 14, 17), Sn1-Lpc (20:5) [cytosol]. Transport of 1-Eicosapentenoylglycerophosphocholine (Delta 5, 8, 11, 14, 17), Sn1-Lpc (20:5), Vescicular (EC 3.6.3.44, 3.6.3.1), no gene assigned. PMID 10856719. Closed in the default model.
- ATP [cytosol] + H2O [cytosol] + 1-Docosatetraenoylglycerophosphocholine (Delta 7, 10, 13, 16), Sn1-Lpc (22:4) [cytosol] → ADP [cytosol] + H+ [cytosol] + Pi [cytosol] + 1-Docosatetraenoylglycerophosphocholine (Delta 7, 10, 13, 16), Sn1-Lpc (22:4) [extracellular]. Transport of 1-Docosatetraenoylglycerophosphocholine (Delta 7, 10, 13, 16), Sn1-Lpc (22:4) (EC 3.6.3.44, 3.6.3.1), encoded by ABCB4 or ATP8B1 or ATP8B2 or ABCA1 or ATP10A. PMID 9070263, 11355874, 25947375. Closed in the default model.
- 1-Docosatetraenoylglycerophosphocholine (Delta 7, 10, 13, 16), Sn1-Lpc (22:4) [extracellular] → 1-Docosatetraenoylglycerophosphocholine (Delta 7, 10, 13, 16), Sn1-Lpc (22:4) [cytosol]. Transport of 1-Docosatetraenoylglycerophosphocholine (Delta 7, 10, 13, 16), Sn1-Lpc (22:4), Vescicular (EC 3.6.3.44, 3.6.3.1), no gene assigned. PMID 10856719. Closed in the default model.
- ATP [cytosol] + H2O [cytosol] + 1-Docosapentenoylglycerophosphocholine (Delta 7, 10, 13, 16, 19), Sn1-Lpc (22:5)-W3 [cytosol] → ADP [cytosol] + H+ [cytosol] + Pi [cytosol] + 1-Docosapentenoylglycerophosphocholine (Delta 7, 10, 13, 16, 19), Sn1-Lpc (22:5)-W3 [extracellular]. Transport of 1-Docosapentenoylglycerophosphocholine (Delta 7, 10, 13, 16, 19), Sn1-Lpc (22:5)-W3 (EC 3.6.3.44, 3.6.3.1), encoded by ABCB4 or ATP8B1 or ATP8B2 or ABCA1 or ATP10A. PMID 9070263, 11355874, 25947375. Closed in the default model.
- 1-Docosapentenoylglycerophosphocholine (Delta 7, 10, 13, 16, 19), Sn1-Lpc (22:5)-W3 [extracellular] → 1-Docosapentenoylglycerophosphocholine (Delta 7, 10, 13, 16, 19), Sn1-Lpc (22:5)-W3 [cytosol]. Transport of 1-Docosapentenoylglycerophosphocholine (Delta 7, 10, 13, 16, 19), Sn1-Lpc (22:5)-W3, Vescicular (EC 3.6.3.44, 3.6.3.1), no gene assigned. PMID 10856719. Closed in the default model.
- ATP [cytosol] + H2O [cytosol] + 1-Docosapentenoylglycerophosphocholine (Delta 4, 7, 10, 13, 16), Sn1-Lpc (22:5)-W6 [cytosol] → ADP [cytosol] + H+ [cytosol] + Pi [cytosol] + 1-Docosapentenoylglycerophosphocholine (Delta 4, 7, 10, 13, 16), Sn1-Lpc (22:5)-W6 [extracellular]. Transport of 1-Docosapentenoylglycerophosphocholine (Delta 4, 7, 10, 13, 16), Sn1-Lpc (22:5)-W6 (EC 3.6.3.44, 3.6.3.1), encoded by ABCB4 or ATP8B1 or ATP8B2 or ABCA1 or ATP10A. PMID 9070263, 11355874, 25947375. Closed in the default model.
- 1-Docosapentenoylglycerophosphocholine (Delta 4, 7, 10, 13, 16), Sn1-Lpc (22:5)-W6 [extracellular] → 1-Docosapentenoylglycerophosphocholine (Delta 4, 7, 10, 13, 16), Sn1-Lpc (22:5)-W6 [cytosol]. Transport of 1-Docosapentenoylglycerophosphocholine (Delta 4, 7, 10, 13, 16), Sn1-Lpc (22:5)-W6, Vescicular (EC 3.6.3.44, 3.6.3.1), no gene assigned. PMID 10856719. Closed in the default model.
- ATP [cytosol] + H2O [cytosol] + 1-Lignocericylglycerophosphocholine (24:0), Lysopc A C24 [cytosol] → ADP [cytosol] + H+ [cytosol] + Pi [cytosol] + 1-Lignocericylglycerophosphocholine (24:0), Lysopc A C24 [extracellular]. Transport of 1-Lignocericylglycerophosphocholine (24:0), Lysopc A C24 (EC 3.6.3.44, 3.6.3.1), encoded by ABCB4 or ATP8B1 or ATP8B2 or ABCA1 or ATP10A. PMID 9070263, 11355874, 25947375. Closed in the default model.
- 1-Lignocericylglycerophosphocholine (24:0), Lysopc A C24 [extracellular] → 1-Lignocericylglycerophosphocholine (24:0), Lysopc A C24 [cytosol]. Transport of 1-Lignocericylglycerophosphocholine (24:0), Lysopc A C24, Vescicular (EC 3.6.3.44, 3.6.3.1), no gene assigned. PMID 10856719. Closed in the default model.
- ATP [cytosol] + H2O [cytosol] + 1-Oleoylglycerophosphocholine (Delta 9) [cytosol] → ADP [cytosol] + H+ [cytosol] + Pi [cytosol] + 1-Oleoylglycerophosphocholine (Delta 9) [extracellular]. Transport of 1-Oleoylglycerophosphocholine (Delta 9) (EC 3.6.3.44, 3.6.3.1), encoded by ABCB4 or ATP8B1 or ATP8B2 or ABCA1 or ATP10A. PMID 9070263, 11355874, 25947375. Closed in the default model.
- 1-Oleoylglycerophosphocholine (Delta 9) [extracellular] → 1-Oleoylglycerophosphocholine (Delta 9) [cytosol]. Transport of 1-Oleoylglycerophosphocholine (Delta 9), Vescicular (EC 3.6.3.44, 3.6.3.1), no gene assigned. PMID 10856719. Closed in the default model.
- ATP [cytosol] + H2O [cytosol] + 1-Palmitoleoylglycerophosphocholine (Delta 9) [cytosol] → ADP [cytosol] + H+ [cytosol] + Pi [cytosol] + 1-Palmitoleoylglycerophosphocholine (Delta 9) [extracellular]. Transport of 1-Palmitoleoylglycerophosphocholine (Delta 9) (EC 3.6.3.44, 3.6.3.1), encoded by ABCB4 or ATP8B1 or ATP8B2 or ABCA1 or ATP10A. PMID 9070263, 11355874, 25947375. Closed in the default model.
- 1-Palmitoleoylglycerophosphocholine (Delta 9) [extracellular] → 1-Palmitoleoylglycerophosphocholine (Delta 9) [cytosol]. Transport of 1-Palmitoleoylglycerophosphocholine (Delta 9), Vescicular (EC 3.6.3.44, 3.6.3.1), no gene assigned. PMID 10856719. Closed in the default model.
- ATP [cytosol] + H2O [cytosol] + 1-Stearoylglycerophosphocholine [cytosol] → ADP [cytosol] + H+ [cytosol] + Pi [cytosol] + 1-Stearoylglycerophosphocholine [extracellular]. Transport of 1-Stearoylglycerophosphocholine (EC 3.6.3.44, 3.6.3.1), encoded by ABCB4 or ATP8B1 or ATP8B2 or ABCA1 or ATP10A. PMID 9070263, 11355874, 25947375. Closed in the default model.
- 1-Stearoylglycerophosphocholine [extracellular] → 1-Stearoylglycerophosphocholine [cytosol]. Transport of 1-Stearoylglycerophosphocholine, Vescicular (EC 3.6.3.44, 3.6.3.1), no gene assigned. PMID 10856719. Closed in the default model.
- ATP [cytosol] + H2O [cytosol] + 1-Didecanoylglycerophosphoethanolamine (C12:0 Pe) [cytosol] → ADP [cytosol] + H+ [cytosol] + Pi [cytosol] + 1-Didecanoylglycerophosphoethanolamine (C12:0 Pe) [extracellular]. Transport of 1-Didecanoylglycerophosphoethanolamine (C12:0 Pe) (EC 3.6.3.1), encoded by ATP11A or ATP11C. PMID 25947375. Closed in the default model.
- 1-Didecanoylglycerophosphoethanolamine (C12:0 Pe) [extracellular] → 1-Didecanoylglycerophosphoethanolamine (C12:0 Pe) [cytosol]. Transport of 1-Didecanoylglycerophosphoethanolamine (C12:0 Pe), Vescicular (EC 3.6.3.44, 3.6.3.1), no gene assigned. PMID 10856719. Closed in the default model.
- ATP [cytosol] + H2O [cytosol] + 1-Tridecanoylglycerophosphoethanolamine (C13:0 Pe) [cytosol] → ADP [cytosol] + H+ [cytosol] + Pi [cytosol] + 1-Tridecanoylglycerophosphoethanolamine (C13:0 Pe) [extracellular]. Transport of 1-Tridecanoylglycerophosphoethanolamine (C13:0 Pe) (EC 3.6.3.1), encoded by ATP11A or ATP11C. PMID 25947375. Closed in the default model.
- 1-Tridecanoylglycerophosphoethanolamine (C13:0 Pe) [extracellular] → 1-Tridecanoylglycerophosphoethanolamine (C13:0 Pe) [cytosol]. Transport of 1-Tridecanoylglycerophosphoethanolamine (C13:0 Pe), Vescicular (EC 3.6.3.44, 3.6.3.1), no gene assigned. PMID 10856719. Closed in the default model.
- ATP [cytosol] + H2O [cytosol] + 1-Myristoylglycerophosphoethanolamine (C14:0 Pe) [cytosol] → ADP [cytosol] + H+ [cytosol] + Pi [cytosol] + 1-Myristoylglycerophosphoethanolamine (C14:0 Pe) [extracellular]. Transport of 1-Myristoylglycerophosphoethanolamine (C14:0 Pe) (EC 3.6.3.1), encoded by ATP11A or ATP11C. PMID 25947375. Closed in the default model.
- 1-Myristoylglycerophosphoethanolamine (C14:0 Pe) [extracellular] → 1-Myristoylglycerophosphoethanolamine (C14:0 Pe) [cytosol]. Transport of 1-Myristoylglycerophosphoethanolamine (C14:0 Pe), Vescicular (EC 3.6.3.44, 3.6.3.1), no gene assigned. PMID 10856719. Closed in the default model.
- ATP [cytosol] + H2O [cytosol] + 1-Pentadecanoylglycerophosphoethanolamine (C15:0 Pe) [cytosol] → ADP [cytosol] + H+ [cytosol] + Pi [cytosol] + 1-Pentadecanoylglycerophosphoethanolamine (C15:0 Pe) [extracellular]. Transport of 1-Pentadecanoylglycerophosphoethanolamine (C15:0 Pe) (EC 3.6.3.1), encoded by ATP11A or ATP11C. PMID 25947375. Closed in the default model.
- 1-Pentadecanoylglycerophosphoethanolamine (C15:0 Pe) [extracellular] → 1-Pentadecanoylglycerophosphoethanolamine (C15:0 Pe) [cytosol]. Transport of 1-Pentadecanoylglycerophosphoethanolamine (C15:0 Pe), Vescicular (EC 3.6.3.44, 3.6.3.1), no gene assigned. PMID 10856719. Closed in the default model.
- ATP [cytosol] + H2O [cytosol] + 1-Hexadecenoylglycerophosphoethanolamine (C16:1 Pe, Delta 9) [cytosol] → ADP [cytosol] + H+ [cytosol] + Pi [cytosol] + 1-Hexadecenoylglycerophosphoethanolamine (C16:1 Pe, Delta 9) [extracellular]. Transport of 1-Hexadecenoylglycerophosphoethanolamine (C16:1 Pe, Delta 9) (EC 3.6.3.1), encoded by ATP11A or ATP11C. PMID 25947375. Closed in the default model.
- 1-Hexadecenoylglycerophosphoethanolamine (C16:1 Pe, Delta 9) [extracellular] → 1-Hexadecenoylglycerophosphoethanolamine (C16:1 Pe, Delta 9) [cytosol]. Transport of 1-Hexadecenoylglycerophosphoethanolamine (C16:1 Pe, Delta 9), Vescicular (EC 3.6.3.44, 3.6.3.1), no gene assigned. PMID 10856719. Closed in the default model.
- ATP [cytosol] + H2O [cytosol] + 1-Heptadecanoylglycerophosphoethanolamine (C17:0 Pe) [cytosol] → ADP [cytosol] + H+ [cytosol] + Pi [cytosol] + 1-Heptadecanoylglycerophosphoethanolamine (C17:0 Pe) [extracellular]. Transport of 1-Heptadecanoylglycerophosphoethanolamine (C17:0 Pe) (EC 3.6.3.1), encoded by ATP11A or ATP11C. PMID 25947375. Closed in the default model.
- 1-Heptadecanoylglycerophosphoethanolamine (C17:0 Pe) [extracellular] → 1-Heptadecanoylglycerophosphoethanolamine (C17:0 Pe) [cytosol]. Transport of 1-Heptadecanoylglycerophosphoethanolamine (C17:0 Pe), Vescicular (EC 3.6.3.44, 3.6.3.1), no gene assigned. PMID 10856719. Closed in the default model.
- ATP [cytosol] + H2O [cytosol] + 1-Eicosatrienoylglycerophosphoethanolamine (Delta 11, 14, 17), Lpe (20:3) [cytosol] → ADP [cytosol] + H+ [cytosol] + Pi [cytosol] + 1-Eicosatrienoylglycerophosphoethanolamine (Delta 11, 14, 17), Lpe (20:3) [extracellular]. 1-Eicosatrienoylglycerophosphoethanolamine (Delta 11, 14, 17), Lpe (20:3) (EC 3.6.3.1), encoded by ATP11A or ATP11C. PMID 25947375. Closed in the default model.
- 1-Eicosatrienoylglycerophosphoethanolamine (Delta 11, 14, 17), Lpe (20:3) [extracellular] → 1-Eicosatrienoylglycerophosphoethanolamine (Delta 11, 14, 17), Lpe (20:3) [cytosol]. 1-Eicosatrienoylglycerophosphoethanolamine (Delta 11, 14, 17), Lpe (20:3), Vescicular (EC 3.6.3.44, 3.6.3.1), no gene assigned. PMID 10856719. Closed in the default model.
- ATP [cytosol] + H2O [cytosol] + 1-Docosahexenoylglyceroethanolamine (Delta 4, 7, 10, 13, 16, 19), Lpe (22:6) [cytosol] → ADP [cytosol] + H+ [cytosol] + Pi [cytosol] + 1-Docosahexenoylglyceroethanolamine (Delta 4, 7, 10, 13, 16, 19), Lpe (22:6) [extracellular]. Transport of 1-Docosahexenoylglyceroethanolamine (Delta 4, 7, 10, 13, 16, 19), Lpe (22:6) (EC 3.6.3.1), encoded by ATP11A or ATP11C. PMID 25947375. Closed in the default model.
- 1-Docosahexenoylglyceroethanolamine (Delta 4, 7, 10, 13, 16, 19), Lpe (22:6) [extracellular] → 1-Docosahexenoylglyceroethanolamine (Delta 4, 7, 10, 13, 16, 19), Lpe (22:6) [cytosol]. Transport of 1-Docosahexenoylglyceroethanolamine (Delta 4, 7, 10, 13, 16, 19), Lpe (22:6), Vescicular (EC 3.6.3.44, 3.6.3.1), no gene assigned. PMID 10856719. Closed in the default model.
- ATP [cytosol] + H2O [cytosol] + 2-Linoleoylglycerophosphoethanolamine [cytosol] → ADP [cytosol] + H+ [cytosol] + Pi [cytosol] + 2-Linoleoylglycerophosphoethanolamine [extracellular]. Transport of 2-Linoleoylglycerophosphoethanolamine (EC 3.6.3.1), encoded by ATP11A or ATP11C. PMID 25947375. Closed in the default model.
- 2-Linoleoylglycerophosphoethanolamine [extracellular] → 2-Linoleoylglycerophosphoethanolamine [cytosol]. Transport of 2-Linoleoylglycerophosphoethanolamine, Vescicular (EC 3.6.3.44, 3.6.3.1), no gene assigned. PMID 10856719. Closed in the default model.
- ATP [cytosol] + H2O [cytosol] + 1-Arachidonoyl-Sn-Glycero-3-Phosphoethanolamine [cytosol] → ADP [cytosol] + H+ [cytosol] + Pi [cytosol] + 1-Arachidonoyl-Sn-Glycero-3-Phosphoethanolamine [extracellular]. Transport of 1-Arachidonoyl-Sn-Glycero-3-Phosphoethanolamine (EC 3.6.3.1), encoded by ATP11A or ATP11C. PMID 25947375. Closed in the default model.
- 1-Arachidonoyl-Sn-Glycero-3-Phosphoethanolamine [extracellular] → 1-Arachidonoyl-Sn-Glycero-3-Phosphoethanolamine [cytosol]. Transport of 1-Arachidonoyl-Sn-Glycero-3-Phosphoethanolamine, Vescicular (EC 3.6.3.44, 3.6.3.1), no gene assigned. PMID 10856719. Closed in the default model.
- ATP [cytosol] + H2O [cytosol] + 1-Dihomo-Linolenoylglycerophosphoethanolamine (20:3, Delta 8, 11, 14) [cytosol] → ADP [cytosol] + H+ [cytosol] + Pi [cytosol] + 1-Dihomo-Linolenoylglycerophosphoethanolamine (20:3, Delta 8, 11, 14) [extracellular]. Transport of 1-Dihomo-Linolenoylglycerophosphoethanolamine (20:3, Delta 8, 11, 14) (EC 3.6.3.1), encoded by ATP11A or ATP11C. PMID 25947375. Closed in the default model.
- 1-Dihomo-Linolenoylglycerophosphoethanolamine (20:3, Delta 8, 11, 14) [extracellular] → 1-Dihomo-Linolenoylglycerophosphoethanolamine (20:3, Delta 8, 11, 14) [cytosol]. Transport of 1-Dihomo-Linolenoylglycerophosphoethanolamine (20:3, Delta 8, 11, 14), Vescicular (EC 3.6.3.44, 3.6.3.1), no gene assigned. PMID 10856719. Closed in the default model.
- ATP [cytosol] + H2O [cytosol] + 1-Linoleoylglycerophosphoethanolamine (Delta 9,12) [cytosol] → ADP [cytosol] + H+ [cytosol] + Pi [cytosol] + 1-Linoleoylglycerophosphoethanolamine (Delta 9,12) [extracellular]. Transport of 1-Linoleoylglycerophosphoethanolamine (Delta 9, 12) (EC 3.6.3.1), encoded by ATP11A or ATP11C. PMID 25947375. Closed in the default model.
- 1-Linoleoylglycerophosphoethanolamine (Delta 9,12) [extracellular] → 1-Linoleoylglycerophosphoethanolamine (Delta 9,12) [cytosol]. Transport of 1-Linoleoylglycerophosphoethanolamine (Delta 9, 12), Vescicular (EC 3.6.3.44, 3.6.3.1), no gene assigned. PMID 10856719. Closed in the default model.
- ATP [cytosol] + H2O [cytosol] + 1-Palmitoylglycerophosphoethanolamine [cytosol] → ADP [cytosol] + H+ [cytosol] + Pi [cytosol] + 1-Palmitoylglycerophosphoethanolamine [extracellular]. Transport of 1-Palmitoylglycerophosphoethanolamine (EC 3.6.3.1), encoded by ATP11A or ATP11C. PMID 25947375. Closed in the default model.
- 1-Palmitoylglycerophosphoethanolamine [extracellular] → 1-Palmitoylglycerophosphoethanolamine [cytosol]. Transport of 1-Palmitoylglycerophosphoethanolamine, Vescicular (EC 3.6.3.1), no gene assigned. PMID 10856719. Closed in the default model.
- ATP [cytosol] + H2O [cytosol] + 1-Oleoylglycerophosphoethanolamine (Delta 9) [cytosol] → ADP [cytosol] + H+ [cytosol] + Pi [cytosol] + 1-Oleoylglycerophosphoethanolamine (Delta 9) [extracellular]. Transport of 1-Oleoylglycerophosphoethanolamine (Delta 9) (EC 3.6.3.1), encoded by ATP11A or ATP11C. PMID 25947375. Closed in the default model.
- 1-Oleoylglycerophosphoethanolamine (Delta 9) [extracellular] → 1-Oleoylglycerophosphoethanolamine (Delta 9) [cytosol]. Transport of 1-Oleoylglycerophosphoethanolamine (Delta 9), Vescicular (EC 3.6.3.1), no gene assigned. PMID 10856719. Closed in the default model.
- ATP [cytosol] + H2O [cytosol] + 1-Palmitoylglycerophosphocholine [cytosol] → ADP [cytosol] + H+ [cytosol] + Pi [cytosol] + 1-Palmitoylglycerophosphocholine [extracellular]. Transport of 1-Palmitoylglycerophosphocholine (EC 3.6.3.44, 3.6.3.1), encoded by ABCB4 or ATP8B1 or ATP8B2 or ABCA1 or ATP10A. PMID 9070263, 11355874, 25947375. Closed in the default model.
- 1-Palmitoylglycerophosphocholine [extracellular] → 1-Palmitoylglycerophosphocholine [cytosol]. Transport of 1-Palmitoylglycerophosphocholine, Vescicular (EC 3.6.3.44, 3.6.3.1), no gene assigned. PMID 10856719. Closed in the default model.
- ATP [cytosol] + H2O [cytosol] + 1-Stearoylglycerophosphoethanolamine [cytosol] → ADP [cytosol] + H+ [cytosol] + Pi [cytosol] + 1-Stearoylglycerophosphoethanolamine [extracellular]. Transport of 1-Stearoylglycerophosphoethanolamine (EC 3.6.3.1), encoded by ATP11A or ATP11C. PMID 25947375. Closed in the default model.
- 1-Stearoylglycerophosphoethanolamine [extracellular] → 1-Stearoylglycerophosphoethanolamine [cytosol]. Transport of 1-Stearoylglycerophosphoethanolamine, Vescicular (EC 3.6.3.1), no gene assigned. PMID 10856719. Closed in the default model.
- Sm (D18:0/24:1), Sphingomyelin [cytosol] → Sm (D18:0/24:1), Sphingomyelin [extracellular]. Transport of Sphingomyelin (D18:0/24:1), no gene assigned. Closed in the default model.
- Sm (D18:0/24:1), Sphingomyelin [extracellular] → Sm (D18:0/24:1), Sphingomyelin [cytosol]. Transport of Sphingomyelin (D18:0/24:1) Vescicular Transport (EC 3.6.3.1), no gene assigned. PMID 11581500, 10856719. Closed in the default model.
- ATP [cytosol] + H2O [cytosol] + Sm (D18:0/24:1), Sphingomyelin [cytosol] → ADP [cytosol] + H+ [cytosol] + Pi [cytosol] + Sm (D18:0/24:1), Sphingomyelin [extracellular]. Transport of Sphingomyelin (D18:0/24:1), Active Transport (EC 3.6.3.44), encoded by ABCB1 or ABCC1. Closed in the default model.
- Sm (D18:1/14:0), Sphingomyelin [cytosol] → Sm (D18:1/14:0), Sphingomyelin [extracellular]. Transport of Sphingomyelin (D18:1/14:0), no gene assigned. Closed in the default model.
- Sm (D18:1/14:0), Sphingomyelin [extracellular] → Sm (D18:1/14:0), Sphingomyelin [cytosol]. Transport of Sphingomyelin (D18:1/14:0), Vescicular Transport (EC 3.6.3.1), no gene assigned. PMID 11581500, 10856719. Closed in the default model.
- ATP [cytosol] + H2O [cytosol] + Sm (D18:1/14:0), Sphingomyelin [cytosol] → ADP [cytosol] + H+ [cytosol] + Pi [cytosol] + Sm (D18:1/14:0), Sphingomyelin [extracellular]. Transport of Sphingomyelin (D18:1/14:0), Active Transport (EC 3.6.3.44), encoded by ABCB1 or ABCC1. Closed in the default model.

Subsystem: Transport reactions